Fatty acid oxidation in Staphylococcus aureus M1277
Subsystem of AGORA2 Staphylococcus aureus M1277, a genome-scale metabolic model of Staphylococcus aureus M1277, version 2.01. It holds 9 reactions and 8 genes.

- Acetyl-CoA + Butanoyl-CoA <-> 3-Oxohexanoyl-CoA + Coenzyme A in the cytosol. acetyl-CoA C-acyltransferase (butanoyl-CoA) (r) (EC 2.3.1.16), encoded by (U7K_RS16085 or U7K_RS04365 or U7K_RS16685) or (U7K_RS04365 or U7K_RS16685).
- Acetyl-CoA + Hexanoyl-CoA (n-C6:0CoA) <-> 3-Oxooctanoyl-CoA + Coenzyme A in the cytosol. acetyl-CoA C-acyltransferase (hexanoyl-CoA) (r) (EC 2.3.1.16), encoded by U7K_RS16685 or U7K_RS04365 or U7K_RS16085.
- Acetyl-CoA + Octanoyl-CoA (n-C8:0CoA) <-> 3-Oxodecanoyl-CoA + Coenzyme A in the cytosol. acetyl-CoA C-acyltransferase (octanoyl-CoA) (r) (EC 2.3.1.16), encoded by U7K_RS16685 or U7K_RS04365 or U7K_RS16085.
- Acetyl-CoA + Decanoyl-CoA (n-C10:0CoA) <-> 3-Oxododecanoyl-CoA + Coenzyme A in the cytosol. acetyl-CoA C-acyltransferase (decanoyl-CoA) (r) (EC 2.3.1.16), encoded by U7K_RS16085 or U7K_RS04365 or U7K_RS16685.
- Acetyl-CoA + Dodecanoyl-CoA (n-C12:0CoA) <-> 3-Oxotetradecanoyl-CoA + Coenzyme A in the cytosol. acetyl-CoA C-acyltransferase (dodecanoyl-CoA) (r) (EC 2.3.1.16), encoded by U7K_RS04365 or U7K_RS16685 or U7K_RS16085.
- Acetyl-CoA + Tetradecanoyl-CoA (n-C14:0CoA) <-> 3-oxopalmitoyl-CoA(4-) + Coenzyme A in the cytosol. acetyl-CoA C-acyltransferase (tetradecanoyl-CoA) (r) (EC 2.3.1.16), encoded by U7K_RS16085 or U7K_RS16685 or U7K_RS04365.
- Acetyl-CoA + ATP + Bicarbonate -> ADP + proton + Malonyl-CoA + hydrogenphosphate in the cytosol. Acetyl Coenzyme A Carboxylase (EC 6.4.1.2), encoded by U7K_RS09320 or U7K_RS09325.
- acyl carrier protein + Malonyl-CoA <-> Coenzyme A + Malonyl-[acyl-carrier protein] in the cytosol. Malonyl Coenzyme A-Acp Transacylase (EC 2.3.1.85), encoded by U7K_RS07470.
- acyl carrier protein + Acetyl-CoA <-> Acetyl-ACP + Coenzyme A in the cytosol. Acetyl Coenzyme A Acp Transacylase (EC 2.3.1.38), encoded by U7K_RS06260 and U7K_RS06265.